Organism: Homo sapiens

Associated metabolites
PC(22:4(7Z,10Z,13Z,16Z)/16:0); PC(22:4(7Z,10Z,13Z,16Z)/16:1(9Z)); PC(22:4(7Z,10Z,13Z,16Z)/18:0); PC(22:4(7Z,10Z,13Z,16Z)/18:1(11Z)); PC(22:4(7Z,10Z,13Z,16Z)/18:1(9Z)); PC(22:4(7Z,10Z,13Z,16Z)/18:2(9Z,12Z)); PC(22:4(7Z,10Z,13Z,16Z)/18:3(6Z,9Z,12Z)); PC(22:4(7Z,10Z,13Z,16Z)/18:3(9Z,12Z,15Z)); PC(22:4(7Z,10Z,13Z,16Z)/18:4(6Z,9Z,12Z,15Z)); PC(22:4(7Z,10Z,13Z,16Z)/20:0); PC(22:4(7Z,10Z,13Z,16Z)/20:1(11Z)); PC(22:4(7Z,10Z,13Z,16Z)/20:2(11Z,14Z)); PC(22:4(7Z,10Z,13Z,16Z)/20:3(5Z,8Z,11Z)); PC(22:4(7Z,10Z,13Z,16Z)/20:3(8Z,11Z,14Z)); PC(22:4(7Z,10Z,13Z,16Z)/20:4(5Z,8Z,11Z,14Z)); PC(22:4(7Z,10Z,13Z,16Z)/20:4(8Z,11Z,14Z,17Z)); PC(22:4(7Z,10Z,13Z,16Z)/20:5(5Z,8Z,11Z,14Z,17Z)); PC(22:4(7Z,10Z,13Z,16Z)/22:0); PC(22:4(7Z,10Z,13Z,16Z)/22:1(13Z)); PC(22:4(7Z,10Z,13Z,16Z)/22:2(13Z,16Z)); PC(22:4(7Z,10Z,13Z,16Z)/22:4(7Z,10Z,13Z,16Z)); PC(22:4(7Z,10Z,13Z,16Z)/22:5(4Z,7Z,10Z,13Z,16Z)); PC(22:4(7Z,10Z,13Z,16Z)/22:5(7Z,10Z,13Z,16Z,19Z)); PC(22:4(7Z,10Z,13Z,16Z)/22:6(4Z,7Z,10Z,13Z,16Z,19Z)); PC(22:4(7Z,10Z,13Z,16Z)/24:0); PC(22:4(7Z,10Z,13Z,16Z)/24:1(15Z)); PC(22:4(7Z,10Z,13Z,16Z)/P-16:0); PC(22:4(7Z,10Z,13Z,16Z)/P-18:0); PC(22:4(7Z,10Z,13Z,16Z)/P-18:1(11Z)); PC(22:4(7Z,10Z,13Z,16Z)/P-18:1(9Z)); PC(22:5(4Z,7Z,10Z,13Z,16Z)/14:0); PC(22:5(4Z,7Z,10Z,13Z,16Z)/14:1(9Z)); PC(22:5(4Z,7Z,10Z,13Z,16Z)/15:0); PC(22:5(4Z,7Z,10Z,13Z,16Z)/16:0); PC(22:5(4Z,7Z,10Z,13Z,16Z)/16:1(9Z)); PC(22:5(4Z,7Z,10Z,13Z,16Z)/18:0); PC(22:5(4Z,7Z,10Z,13Z,16Z)/18:1(11Z)); PC(22:5(4Z,7Z,10Z,13Z,16Z)/18:1(9Z)); PC(22:5(4Z,7Z,10Z,13Z,16Z)/18:2(9Z,12Z)); PC(22:5(4Z,7Z,10Z,13Z,16Z)/18:3(6Z,9Z,12Z)); PC(22:5(4Z,7Z,10Z,13Z,16Z)/18:3(9Z,12Z,15Z)); PC(22:5(4Z,7Z,10Z,13Z,16Z)/18:4(6Z,9Z,12Z,15Z)); PC(22:5(4Z,7Z,10Z,13Z,16Z)/20:0); PC(22:5(4Z,7Z,10Z,13Z,16Z)/20:1(11Z)); PC(22:5(4Z,7Z,10Z,13Z,16Z)/20:2(11Z,14Z)); PC(22:5(4Z,7Z,10Z,13Z,16Z)/20:3(5Z,8Z,11Z)); PC(22:5(4Z,7Z,10Z,13Z,16Z)/20:3(8Z,11Z,14Z)); PC(22:5(4Z,7Z,10Z,13Z,16Z)/20:4(5Z,8Z,11Z,14Z)); PC(22:5(4Z,7Z,10Z,13Z,16Z)/20:4(8Z,11Z,14Z,17Z)); PC(22:5(4Z,7Z,10Z,13Z,16Z)/20:5(5Z,8Z,11Z,14Z,17Z)); PC(22:5(4Z,7Z,10Z,13Z,16Z)/22:0); PC(22:5(4Z,7Z,10Z,13Z,16Z)/22:1(13Z)); PC(22:5(4Z,7Z,10Z,13Z,16Z)/22:2(13Z,16Z)); PC(22:5(4Z,7Z,10Z,13Z,16Z)/22:4(7Z,10Z,13Z,16Z)); PC(22:5(4Z,7Z,10Z,13Z,16Z)/22:5(4Z,7Z,10Z,13Z,16Z)); PC(22:5(4Z,7Z,10Z,13Z,16Z)/22:5(7Z,10Z,13Z,16Z,19Z)); PC(22:5(4Z,7Z,10Z,13Z,16Z)/22:6(4Z,7Z,10Z,13Z,16Z,19Z)); PC(22:5(4Z,7Z,10Z,13Z,16Z)/24:0); PC(22:5(4Z,7Z,10Z,13Z,16Z)/24:1(15Z)); PC(22:5(4Z,7Z,10Z,13Z,16Z)/P-16:0); PC(22:5(4Z,7Z,10Z,13Z,16Z)/P-18:0); PC(22:5(4Z,7Z,10Z,13Z,16Z)/P-18:1(11Z)); PC(22:5(4Z,7Z,10Z,13Z,16Z)/P-18:1(9Z)); PC(22:5(7Z,10Z,13Z,16Z,19Z)/14:0); PC(22:5(7Z,10Z,13Z,16Z,19Z)/14:1(9Z)); PC(22:5(7Z,10Z,13Z,16Z,19Z)/15:0); PC(22:5(7Z,10Z,13Z,16Z,19Z)/16:0); PC(22:5(7Z,10Z,13Z,16Z,19Z)/16:1(9Z)); PC(22:5(7Z,10Z,13Z,16Z,19Z)/18:0); PC(22:5(7Z,10Z,13Z,16Z,19Z)/18:1(11Z)); PC(22:5(7Z,10Z,13Z,16Z,19Z)/18:1(9Z)); PC(22:5(7Z,10Z,13Z,16Z,19Z)/18:2(9Z,12Z)); PC(22:5(7Z,10Z,13Z,16Z,19Z)/18:3(6Z,9Z,12Z)); PC(22:5(7Z,10Z,13Z,16Z,19Z)/18:3(9Z,12Z,15Z)); PC(22:5(7Z,10Z,13Z,16Z,19Z)/18:4(6Z,9Z,12Z,15Z)); PC(22:5(7Z,10Z,13Z,16Z,19Z)/20:0); PC(22:5(7Z,10Z,13Z,16Z,19Z)/20:1(11Z)); PC(22:5(7Z,10Z,13Z,16Z,19Z)/20:2(11Z,14Z)); PC(22:5(7Z,10Z,13Z,16Z,19Z)/20:3(5Z,8Z,11Z)); PC(22:5(7Z,10Z,13Z,16Z,19Z)/20:3(8Z,11Z,14Z)); PC(22:5(7Z,10Z,13Z,16Z,19Z)/20:4(5Z,8Z,11Z,14Z)); PC(22:5(7Z,10Z,13Z,16Z,19Z)/20:4(8Z,11Z,14Z,17Z)); PC(22:5(7Z,10Z,13Z,16Z,19Z)/20:5(5Z,8Z,11Z,14Z,17Z)); PC(22:5(7Z,10Z,13Z,16Z,19Z)/22:0); PC(22:5(7Z,10Z,13Z,16Z,19Z)/22:1(13Z)); PC(22:5(7Z,10Z,13Z,16Z,19Z)/22:2(13Z,16Z)); PC(22:5(7Z,10Z,13Z,16Z,19Z)/22:4(7Z,10Z,13Z,16Z)); PC(22:5(7Z,10Z,13Z,16Z,19Z)/22:5(4Z,7Z,10Z,13Z,16Z)); PC(22:5(7Z,10Z,13Z,16Z,19Z)/22:5(7Z,10Z,13Z,16Z,19Z)); PC(22:5(7Z,10Z,13Z,16Z,19Z)/22:6(4Z,7Z,10Z,13Z,16Z,19Z)); PC(22:5(7Z,10Z,13Z,16Z,19Z)/24:0); PC(22:5(7Z,10Z,13Z,16Z,19Z)/24:1(15Z)); PC(22:5(7Z,10Z,13Z,16Z,19Z)/P-16:0); PC(22:5(7Z,10Z,13Z,16Z,19Z)/P-18:0); PC(22:5(7Z,10Z,13Z,16Z,19Z)/P-18:1(11Z)); PC(22:5(7Z,10Z,13Z,16Z,19Z)/P-18:1(9Z)); PC(22:6(4Z,7Z,10Z,13Z,16Z,19Z)/14:0); PC(22:6(4Z,7Z,10Z,13Z,16Z,19Z)/14:1(9Z)); PC(22:6(4Z,7Z,10Z,13Z,16Z,19Z)/15:0); PC(22:6(4Z,7Z,10Z,13Z,16Z,19Z)/16:0); PC(22:6(4Z,7Z,10Z,13Z,16Z,19Z)/16:1(9Z)); PC(22:6(4Z,7Z,10Z,13Z,16Z,19Z)/18:0); PC(22:6(4Z,7Z,10Z,13Z,16Z,19Z)/18:1(11Z)); PC(22:6(4Z,7Z,10Z,13Z,16Z,19Z)/18:1(9Z)); PC(22:6(4Z,7Z,10Z,13Z,16Z,19Z)/18:2(9Z,12Z)); PC(22:6(4Z,7Z,10Z,13Z,16Z,19Z)/18:3(6Z,9Z,12Z)); PC(22:6(4Z,7Z,10Z,13Z,16Z,19Z)/18:3(9Z,12Z,15Z)); PC(22:6(4Z,7Z,10Z,13Z,16Z,19Z)/18:4(6Z,9Z,12Z,15Z)); PC(22:6(4Z,7Z,10Z,13Z,16Z,19Z)/20:0); PC(22:6(4Z,7Z,10Z,13Z,16Z,19Z)/20:1(11Z)); PC(22:6(4Z,7Z,10Z,13Z,16Z,19Z)/20:2(11Z,14Z)); PC(22:6(4Z,7Z,10Z,13Z,16Z,19Z)/20:3(5Z,8Z,11Z)); PC(22:6(4Z,7Z,10Z,13Z,16Z,19Z)/20:3(8Z,11Z,14Z)); PC(22:6(4Z,7Z,10Z,13Z,16Z,19Z)/20:4(5Z,8Z,11Z,14Z)); PC(22:6(4Z,7Z,10Z,13Z,16Z,19Z)/20:4(8Z,11Z,14Z,17Z)); PC(22:6(4Z,7Z,10Z,13Z,16Z,19Z)/20:5(5Z,8Z,11Z,14Z,17Z)); PC(22:6(4Z,7Z,10Z,13Z,16Z,19Z)/22:0); PC(22:6(4Z,7Z,10Z,13Z,16Z,19Z)/22:1(13Z)); PC(22:6(4Z,7Z,10Z,13Z,16Z,19Z)/22:2(13Z,16Z)); PC(22:6(4Z,7Z,10Z,13Z,16Z,19Z)/22:4(7Z,10Z,13Z,16Z)); PC(22:6(4Z,7Z,10Z,13Z,16Z,19Z)/22:5(4Z,7Z,10Z,13Z,16Z)); PC(22:6(4Z,7Z,10Z,13Z,16Z,19Z)/22:5(7Z,10Z,13Z,16Z,19Z)); PC(22:6(4Z,7Z,10Z,13Z,16Z,19Z)/22:6(4Z,7Z,10Z,13Z,16Z,19Z)); PC(22:6(4Z,7Z,10Z,13Z,16Z,19Z)/24:0); PC(22:6(4Z,7Z,10Z,13Z,16Z,19Z)/24:1(15Z)); PC(22:6(4Z,7Z,10Z,13Z,16Z,19Z)/P-16:0); PC(22:6(4Z,7Z,10Z,13Z,16Z,19Z)/P-18:0); PC(22:6(4Z,7Z,10Z,13Z,16Z,19Z)/P-18:1(11Z)); PC(22:6(4Z,7Z,10Z,13Z,16Z,19Z)/P-18:1(9Z)); PC(24:0/14:0); PC(24:0/14:1(9Z)); PC(24:0/15:0); PC(24:0/16:0); PC(24:0/16:1(9Z)); PC(24:0/18:0); PC(24:0/18:1(11Z)); PC(24:0/18:1(9Z)); PC(24:0/18:2(9Z,12Z)); PC(24:0/18:3(6Z,9Z,12Z)); PC(24:0/18:3(9Z,12Z,15Z)); PC(24:0/18:4(6Z,9Z,12Z,15Z)); PC(24:0/20:0); PC(24:0/20:1(11Z)); PC(24:0/20:2(11Z,14Z)); PC(24:0/20:3(5Z,8Z,11Z)); PC(24:0/20:3(8Z,11Z,14Z)); PC(24:0/20:4(5Z,8Z,11Z,14Z)); PC(24:0/20:4(8Z,11Z,14Z,17Z)); PC(24:0/20:5(5Z,8Z,11Z,14Z,17Z)); PC(24:0/22:0); PC(24:0/22:1(13Z)); PC(24:0/22:2(13Z,16Z)); PC(24:0/22:4(7Z,10Z,13Z,16Z)); PC(24:0/22:5(4Z,7Z,10Z,13Z,16Z)); PC(24:0/22:5(7Z,10Z,13Z,16Z,19Z)); PC(24:0/22:6(4Z,7Z,10Z,13Z,16Z,19Z)); PC(24:0/24:0); PC(24:0/24:1(15Z)); PC(24:0/P-16:0); PC(24:0/P-18:0); PC(24:0/P-18:1(11Z)); PC(24:0/P-18:1(9Z)); PC(24:1(15Z)/14:0); PC(24:1(15Z)/14:1(9Z)); PC(24:1(15Z)/15:0); PC(24:1(15Z)/16:0); PC(24:1(15Z)/16:1(9Z)); PC(24:1(15Z)/18:0); PC(24:1(15Z)/18:1(11Z)); PC(24:1(15Z)/18:1(9Z)); PC(24:1(15Z)/18:2(9Z,12Z)); PC(24:1(15Z)/18:3(6Z,9Z,12Z)); PC(24:1(15Z)/18:3(9Z,12Z,15Z)); PC(24:1(15Z)/18:4(6Z,9Z,12Z,15Z)); PC(24:1(15Z)/20:0); PC(24:1(15Z)/20:1(11Z)); PC(24:1(15Z)/20:2(11Z,14Z)); PC(24:1(15Z)/20:3(5Z,8Z,11Z)); PC(24:1(15Z)/20:3(8Z,11Z,14Z)); PC(24:1(15Z)/20:4(5Z,8Z,11Z,14Z)); PC(24:1(15Z)/20:4(8Z,11Z,14Z,17Z)); PC(24:1(15Z)/20:5(5Z,8Z,11Z,14Z,17Z)); PC(24:1(15Z)/22:0); PC(24:1(15Z)/22:1(13Z)); PC(24:1(15Z)/22:2(13Z,16Z)); PC(24:1(15Z)/22:4(7Z,10Z,13Z,16Z)); PC(24:1(15Z)/22:5(4Z,7Z,10Z,13Z,16Z)); PC(24:1(15Z)/22:5(7Z,10Z,13Z,16Z,19Z)); PC(24:1(15Z)/22:6(4Z,7Z,10Z,13Z,16Z,19Z)); PC(24:1(15Z)/24:0); PC(24:1(15Z)/24:1(15Z)); PC(24:1(15Z)/P-16:0); PC(24:1(15Z)/P-18:0); PC(24:1(15Z)/P-18:1(11Z)); PC(24:1(15Z)/P-18:1(9Z)); PE(14:0/14:0); PE(14:0/14:1(9Z)); PE(14:0/15:0); PE(14:0/16:0); PE(14:0/16:1(9Z)); PE(14:0/18:0); PE(14:0/18:1(11Z)); PE(14:0/18:1(9Z)); PE(14:0/18:2(9Z,12Z)); PE(14:0/18:3(6Z,9Z,12Z)); PE(14:0/18:3(9Z,12Z,15Z)); PE(14:0/18:4(6Z,9Z,12Z,15Z)); PE(14:0/20:0); PE(14:0/20:1(11Z)); PE(14:0/20:2(11Z,14Z)); PE(14:0/20:3(5Z,8Z,11Z)); PE(14:0/20:3(8Z,11Z,14Z)); PE(14:0/20:4(5Z,8Z,11Z,14Z)); PE(14:0/20:4(8Z,11Z,14Z,17Z)); PE(14:0/20:5(5Z,8Z,11Z,14Z,17Z)); PE(14:0/22:0); PE(14:0/22:1(13Z)); PE(14:0/22:2(13Z,16Z)); PE(14:0/22:4(7Z,10Z,13Z,16Z)); PE(14:0/22:5(4Z,7Z,10Z,13Z,16Z)); PE(14:0/22:5(7Z,10Z,13Z,16Z,19Z)); PE(14:0/22:6(4Z,7Z,10Z,13Z,16Z,19Z)); PE(14:0/24:0); PE(14:0/24:1(15Z)); PE(14:0/P-16:0); PE(14:0/P-18:0); PE(14:0/P-18:1(11Z)); PE(14:0/P-18:1(9Z)); PE(14:1(9Z)/14:0); PE(14:1(9Z)/14:1(9Z)); PE(14:1(9Z)/15:0); PE(14:1(9Z)/16:0); PE(14:1(9Z)/16:1(9Z)); PE(14:1(9Z)/18:0); PE(14:1(9Z)/18:1(11Z)); PE(14:1(9Z)/18:1(9Z)); PE(14:1(9Z)/18:2(9Z,12Z)); PE(14:1(9Z)/18:3(6Z,9Z,12Z)); PE(14:1(9Z)/18:3(9Z,12Z,15Z)); PE(14:1(9Z)/18:4(6Z,9Z,12Z,15Z)); PE(14:1(9Z)/20:0); PE(14:1(9Z)/20:1(11Z)); PE(14:1(9Z)/20:2(11Z,14Z)); PE(14:1(9Z)/20:3(5Z,8Z,11Z)); PE(14:1(9Z)/20:3(8Z,11Z,14Z)); PE(14:1(9Z)/20:4(5Z,8Z,11Z,14Z)); PE(14:1(9Z)/20:4(8Z,11Z,14Z,17Z)); PE(14:1(9Z)/20:5(5Z,8Z,11Z,14Z,17Z)); PE(14:1(9Z)/22:0); PE(14:1(9Z)/22:1(13Z)); PE(14:1(9Z)/22:2(13Z,16Z)); PE(14:1(9Z)/22:4(7Z,10Z,13Z,16Z)); PE(14:1(9Z)/22:5(4Z,7Z,10Z,13Z,16Z)); PE(14:1(9Z)/22:5(7Z,10Z,13Z,16Z,19Z)); PE(14:1(9Z)/22:6(4Z,7Z,10Z,13Z,16Z,19Z)); PE(14:1(9Z)/24:0); PE(14:1(9Z)/24:1(15Z)); PE(14:1(9Z)/P-16:0); PE(14:1(9Z)/P-18:0); PE(14:1(9Z)/P-18:1(11Z)); PE(14:1(9Z)/P-18:1(9Z)); PE(15:0/14:0); PE(15:0/14:1(9Z)); PE(15:0/15:0); PE(15:0/16:0); PE(15:0/16:1(9Z)); PE(15:0/18:0); PE(15:0/18:1(11Z)); PE(15:0/18:1(9Z)); PE(15:0/18:2(9Z,12Z)); PE(15:0/18:3(6Z,9Z,12Z)); PE(15:0/18:3(9Z,12Z,15Z)); PE(15:0/18:4(6Z,9Z,12Z,15Z)); PE(15:0/20:0); PE(15:0/20:1(11Z)); PE(15:0/20:2(11Z,14Z)); PE(15:0/20:3(5Z,8Z,11Z)); PE(15:0/20:3(8Z,11Z,14Z)); PE(15:0/20:4(5Z,8Z,11Z,14Z)); PE(15:0/20:4(8Z,11Z,14Z,17Z)); PE(15:0/20:5(5Z,8Z,11Z,14Z,17Z)); PE(15:0/22:0); PE(15:0/22:1(13Z)); PE(15:0/22:2(13Z,16Z)); PE(15:0/22:4(7Z,10Z,13Z,16Z)); PE(15:0/22:5(4Z,7Z,10Z,13Z,16Z)); PE(15:0/22:5(7Z,10Z,13Z,16Z,19Z)); PE(15:0/22:6(4Z,7Z,10Z,13Z,16Z,19Z)); PE(15:0/24:0); PE(15:0/24:1(15Z)); PE(15:0/P-16:0); PE(15:0/P-18:0); PE(15:0/P-18:1(11Z)); PE(15:0/P-18:1(9Z)); PE(16:0/14:0); PE(16:0/14:1(9Z)); PE(16:0/15:0); PE(16:0/16:0); PE(16:0/16:1(9Z)); PE(16:0/18:0); PE(16:0/18:1(11Z)); PE(16:0/18:1(9Z)); PE(16:0/18:2(9Z,12Z)); PE(16:0/18:3(6Z,9Z,12Z)); PE(16:0/18:3(9Z,12Z,15Z)); PE(16:0/18:4(6Z,9Z,12Z,15Z)); PE(16:0/20:0); PE(16:0/20:1(11Z)); PE(16:0/20:2(11Z,14Z)); PE(16:0/20:3(5Z,8Z,11Z)); PE(16:0/20:3(8Z,11Z,14Z)); PE(16:0/20:4(5Z,8Z,11Z,14Z)); PE(16:0/20:4(8Z,11Z,14Z,17Z)); PE(16:0/20:5(5Z,8Z,11Z,14Z,17Z)); PE(16:0/22:0); PE(16:0/22:1(13Z)); PE(16:0/22:2(13Z,16Z)); PE(16:0/22:4(7Z,10Z,13Z,16Z)); PE(16:0/22:5(4Z,7Z,10Z,13Z,16Z)); PE(16:0/22:5(7Z,10Z,13Z,16Z,19Z)); PE(16:0/22:6(4Z,7Z,10Z,13Z,16Z,19Z)); PE(16:0/24:0); PE(16:0/24:1(15Z)); PE(16:0/P-16:0); PE(16:0/P-18:0); PE(16:0/P-18:1(11Z)); PE(16:0/P-18:1(9Z)); PE(16:1(9Z)/14:0); PE(16:1(9Z)/14:1(9Z)); PE(16:1(9Z)/15:0); PE(16:1(9Z)/16:0); PE(16:1(9Z)/16:1(9Z)); PE(16:1(9Z)/18:0); PE(16:1(9Z)/18:1(11Z)); PE(16:1(9Z)/18:1(9Z)); PE(16:1(9Z)/18:2(9Z,12Z)); PE(16:1(9Z)/18:3(6Z,9Z,12Z)); PE(16:1(9Z)/18:3(9Z,12Z,15Z)); PE(16:1(9Z)/18:4(6Z,9Z,12Z,15Z)); PE(16:1(9Z)/20:0); PE(16:1(9Z)/20:1(11Z)); PE(16:1(9Z)/20:2(11Z,14Z)); PE(16:1(9Z)/20:3(5Z,8Z,11Z)); PE(16:1(9Z)/20:3(8Z,11Z,14Z)); PE(16:1(9Z)/20:4(5Z,8Z,11Z,14Z)); PE(16:1(9Z)/20:4(8Z,11Z,14Z,17Z)); PE(16:1(9Z)/20:5(5Z,8Z,11Z,14Z,17Z)); PE(16:1(9Z)/22:0); PE(16:1(9Z)/22:1(13Z)); PE(16:1(9Z)/22:2(13Z,16Z)); PE(16:1(9Z)/22:4(7Z,10Z,13Z,16Z)); PE(16:1(9Z)/22:5(4Z,7Z,10Z,13Z,16Z)); PE(16:1(9Z)/22:5(7Z,10Z,13Z,16Z,19Z)); PE(16:1(9Z)/22:6(4Z,7Z,10Z,13Z,16Z,19Z)); PE(16:1(9Z)/24:0); PE(16:1(9Z)/24:1(15Z)); PE(16:1(9Z)/P-16:0); PE(16:1(9Z)/P-18:0); PE(16:1(9Z)/P-18:1(11Z)); PE(16:1(9Z)/P-18:1(9Z)); PE(18:0/14:0); PE(18:0/14:1(9Z)); PE(18:0/15:0); PE(18:0/16:0); PE(18:0/16:1(9Z)); PE(18:0/18:0); PE(18:0/18:1(11Z)); PE(18:0/18:1(9Z)); PE(18:0/18:2(9Z,12Z)); PE(18:0/18:3(6Z,9Z,12Z)); PE(18:0/18:3(9Z,12Z,15Z)); PE(18:0/18:4(6Z,9Z,12Z,15Z)); PE(18:0/20:0); PE(18:0/20:1(11Z)); PE(18:0/20:2(11Z,14Z)); PE(18:0/20:3(5Z,8Z,11Z)); PE(18:0/20:3(8Z,11Z,14Z)); PE(18:0/20:4(5Z,8Z,11Z,14Z)); PE(18:0/20:4(8Z,11Z,14Z,17Z)); PE(18:0/20:5(5Z,8Z,11Z,14Z,17Z)); PE(18:0/22:0); PE(18:0/22:1(13Z)); PE(18:0/22:2(13Z,16Z)); PE(18:0/22:4(7Z,10Z,13Z,16Z)); PE(18:0/22:5(4Z,7Z,10Z,13Z,16Z)); PE(18:0/22:5(7Z,10Z,13Z,16Z,19Z)); PE(18:0/22:6(4Z,7Z,10Z,13Z,16Z,19Z)); PE(18:0/24:0); PE(18:0/24:1(15Z)); PE(18:0/P-16:0); PE(18:0/P-18:0); PE(18:0/P-18:1(11Z)); PE(18:0/P-18:1(9Z)); PE(18:1(11Z)/14:0); PE(18:1(11Z)/14:1(9Z)); PE(18:1(11Z)/15:0); PE(18:1(11Z)/16:0); PE(18:1(11Z)/16:1(9Z)); PE(18:1(11Z)/18:0); PE(18:1(11Z)/18:1(11Z)); PE(18:1(11Z)/18:1(9Z)); PE(18:1(11Z)/18:2(9Z,12Z)); PE(18:1(11Z)/18:3(6Z,9Z,12Z)); PE(18:1(11Z)/18:3(9Z,12Z,15Z)); PE(18:1(11Z)/18:4(6Z,9Z,12Z,15Z)); PE(18:1(11Z)/20:0); PE(18:1(11Z)/20:1(11Z)); PE(18:1(11Z)/20:2(11Z,14Z)); PE(18:1(11Z)/20:3(5Z,8Z,11Z)); PE(18:1(11Z)/20:3(8Z,11Z,14Z)); PE(18:1(11Z)/20:4(5Z,8Z,11Z,14Z)); PE(18:1(11Z)/20:4(8Z,11Z,14Z,17Z)); PE(18:1(11Z)/20:5(5Z,8Z,11Z,14Z,17Z)); PE(18:1(11Z)/22:0); PE(18:1(11Z)/22:1(13Z)); PE(18:1(11Z)/22:2(13Z,16Z)); PE(18:1(11Z)/22:4(7Z,10Z,13Z,16Z)); PE(18:1(11Z)/22:5(4Z,7Z,10Z,13Z,16Z)); PE(18:1(11Z)/22:5(7Z,10Z,13Z,16Z,19Z)); PE(18:1(11Z)/22:6(4Z,7Z,10Z,13Z,16Z,19Z)); PE(18:1(11Z)/24:0); PE(18:1(11Z)/24:1(15Z)); PE(18:1(11Z)/P-16:0); PE(18:1(11Z)/P-18:0); PE(18:1(11Z)/P-18:1(11Z)); PE(18:1(11Z)/P-18:1(9Z)); PE(18:1(9Z)/14:0); PE(18:1(9Z)/14:1(9Z)); PE(18:1(9Z)/15:0); PE(18:1(9Z)/16:0); PE(18:1(9Z)/16:1(9Z)); PE(18:1(9Z)/18:0); PE(18:1(9Z)/18:1(11Z)); PE(18:1(9Z)/18:1(9Z)); PE(18:1(9Z)/18:2(9Z,12Z)); PE(18:1(9Z)/18:3(6Z,9Z,12Z)); PE(18:1(9Z)/18:3(9Z,12Z,15Z)); PE(18:1(9Z)/18:4(6Z,9Z,12Z,15Z)); PE(18:1(9Z)/20:0); PE(18:1(9Z)/20:1(11Z)); PE(18:1(9Z)/20:2(11Z,14Z)); PE(18:1(9Z)/20:3(5Z,8Z,11Z)); PE(18:1(9Z)/20:3(8Z,11Z,14Z)); PE(18:1(9Z)/20:4(5Z,8Z,11Z,14Z)); PE(18:1(9Z)/20:4(8Z,11Z,14Z,17Z)); PE(18:1(9Z)/20:5(5Z,8Z,11Z,14Z,17Z)); PE(18:1(9Z)/22:0); PE(18:1(9Z)/22:1(13Z)); PE(18:1(9Z)/22:2(13Z,16Z)); PE(18:1(9Z)/22:4(7Z,10Z,13Z,16Z)); PE(18:1(9Z)/22:5(4Z,7Z,10Z,13Z,16Z)); PE(18:1(9Z)/22:5(7Z,10Z,13Z,16Z,19Z)); PE(18:1(9Z)/22:6(4Z,7Z,10Z,13Z,16Z,19Z)); PE(18:1(9Z)/24:0); PE(18:1(9Z)/24:1(15Z)); PE(18:1(9Z)/P-16:0); PE(18:1(9Z)/P-18:0); PE(18:1(9Z)/P-18:1(11Z)); PE(18:1(9Z)/P-18:1(9Z)); PE(18:2(9Z,12Z)/14:0); PE(18:2(9Z,12Z)/14:1(9Z)); PE(18:2(9Z,12Z)/15:0); PE(18:2(9Z,12Z)/16:0); PE(18:2(9Z,12Z)/16:1(9Z)); PE(18:2(9Z,12Z)/18:0); PE(18:2(9Z,12Z)/18:1(11Z)); PE(18:2(9Z,12Z)/18:1(9Z)); PE(18:2(9Z,12Z)/18:2(9Z,12Z)); PE(18:2(9Z,12Z)/18:3(6Z,9Z,12Z)); PE(18:2(9Z,12Z)/18:3(9Z,12Z,15Z)); PE(18:2(9Z,12Z)/18:4(6Z,9Z,12Z,15Z)); PE(18:2(9Z,12Z)/20:0); PE(18:2(9Z,12Z)/20:1(11Z)); PE(18:2(9Z,12Z)/20:2(11Z,14Z)); PE(18:2(9Z,12Z)/20:3(5Z,8Z,11Z)); PE(18:2(9Z,12Z)/20:3(8Z,11Z,14Z)); PE(18:2(9Z,12Z)/20:4(5Z,8Z,11Z,14Z)); PE(18:2(9Z,12Z)/20:4(8Z,11Z,14Z,17Z)); PE(18:2(9Z,12Z)/20:5(5Z,8Z,11Z,14Z,17Z)); PE(18:2(9Z,12Z)/22:0); PE(18:2(9Z,12Z)/22:1(13Z)); PE(18:2(9Z,12Z)/22:2(13Z,16Z)); PE(18:2(9Z,12Z)/22:4(7Z,10Z,13Z,16Z)); PE(18:2(9Z,12Z)/22:5(4Z,7Z,10Z,13Z,16Z)); PE(18:2(9Z,12Z)/22:5(7Z,10Z,13Z,16Z,19Z)); PE(18:2(9Z,12Z)/22:6(4Z,7Z,10Z,13Z,16Z,19Z)); PE(18:2(9Z,12Z)/24:0); PE(18:2(9Z,12Z)/24:1(15Z)); PE(18:2(9Z,12Z)/P-16:0); PE(18:2(9Z,12Z)/P-18:0); PE(18:2(9Z,12Z)/P-18:1(11Z)); PE(18:2(9Z,12Z)/P-18:1(9Z)); PE(18:3(6Z,9Z,12Z)/14:0); PE(18:3(6Z,9Z,12Z)/14:1(9Z)); PE(18:3(6Z,9Z,12Z)/15:0); PE(18:3(6Z,9Z,12Z)/16:0); PE(18:3(6Z,9Z,12Z)/16:1(9Z)); PE(18:3(6Z,9Z,12Z)/18:0); PE(18:3(6Z,9Z,12Z)/18:1(11Z)); PE(18:3(6Z,9Z,12Z)/18:1(9Z)); PE(18:3(6Z,9Z,12Z)/18:2(9Z,12Z)); PE(18:3(6Z,9Z,12Z)/18:3(6Z,9Z,12Z)); PE(18:3(6Z,9Z,12Z)/18:3(9Z,12Z,15Z)); PE(18:3(6Z,9Z,12Z)/18:4(6Z,9Z,12Z,15Z)); PE(18:3(6Z,9Z,12Z)/20:0); PE(18:3(6Z,9Z,12Z)/20:1(11Z)); PE(18:3(6Z,9Z,12Z)/20:2(11Z,14Z)); PE(18:3(6Z,9Z,12Z)/20:3(5Z,8Z,11Z)); PE(18:3(6Z,9Z,12Z)/20:3(8Z,11Z,14Z)); PE(18:3(6Z,9Z,12Z)/20:4(5Z,8Z,11Z,14Z)); PE(18:3(6Z,9Z,12Z)/20:4(8Z,11Z,14Z,17Z)); PE(18:3(6Z,9Z,12Z)/20:5(5Z,8Z,11Z,14Z,17Z)); PE(18:3(6Z,9Z,12Z)/22:0); PE(18:3(6Z,9Z,12Z)/22:1(13Z)); PE(18:3(6Z,9Z,12Z)/22:2(13Z,16Z)); PE(18:3(6Z,9Z,12Z)/22:4(7Z,10Z,13Z,16Z)); PE(18:3(6Z,9Z,12Z)/22:5(4Z,7Z,10Z,13Z,16Z)); PE(18:3(6Z,9Z,12Z)/22:5(7Z,10Z,13Z,16Z,19Z)); PE(18:3(6Z,9Z,12Z)/22:6(4Z,7Z,10Z,13Z,16Z,19Z)); PE(18:3(6Z,9Z,12Z)/24:0); PE(18:3(6Z,9Z,12Z)/24:1(15Z)); PE(18:3(6Z,9Z,12Z)/P-16:0); PE(18:3(6Z,9Z,12Z)/P-18:0); PE(18:3(6Z,9Z,12Z)/P-18:1(11Z)); PE(18:3(6Z,9Z,12Z)/P-18:1(9Z)); PE(18:3(9Z,12Z,15Z)/14:0); PE(18:3(9Z,12Z,15Z)/14:1(9Z)); PE(18:3(9Z,12Z,15Z)/15:0); PE(18:3(9Z,12Z,15Z)/16:0); PE(18:3(9Z,12Z,15Z)/16:1(9Z)); PE(18:3(9Z,12Z,15Z)/18:0); PE(18:3(9Z,12Z,15Z)/18:1(11Z)); PE(18:3(9Z,12Z,15Z)/18:1(9Z)); PE(18:3(9Z,12Z,15Z)/18:2(9Z,12Z)); PE(18:3(9Z,12Z,15Z)/18:3(6Z,9Z,12Z)); PE(18:3(9Z,12Z,15Z)/18:3(9Z,12Z,15Z)); PE(18:3(9Z,12Z,15Z)/18:4(6Z,9Z,12Z,15Z)); PE(18:3(9Z,12Z,15Z)/20:0); PE(18:3(9Z,12Z,15Z)/20:1(11Z)); PE(18:3(9Z,12Z,15Z)/20:2(11Z,14Z)); PE(18:3(9Z,12Z,15Z)/20:3(5Z,8Z,11Z)); PE(18:3(9Z,12Z,15Z)/20:3(8Z,11Z,14Z)); PE(18:3(9Z,12Z,15Z)/20:4(5Z,8Z,11Z,14Z)); PE(18:3(9Z,12Z,15Z)/20:4(8Z,11Z,14Z,17Z)); PE(18:3(9Z,12Z,15Z)/20:5(5Z,8Z,11Z,14Z,17Z)); PE(18:3(9Z,12Z,15Z)/22:0); PE(18:3(9Z,12Z,15Z)/22:1(13Z)); PE(18:3(9Z,12Z,15Z)/22:2(13Z,16Z)); PE(18:3(9Z,12Z,15Z)/22:4(7Z,10Z,13Z,16Z)); PE(18:3(9Z,12Z,15Z)/22:5(4Z,7Z,10Z,13Z,16Z)); PE(18:3(9Z,12Z,15Z)/22:5(7Z,10Z,13Z,16Z,19Z)); PE(18:3(9Z,12Z,15Z)/22:6(4Z,7Z,10Z,13Z,16Z,19Z)); PE(18:3(9Z,12Z,15Z)/24:0); PE(18:3(9Z,12Z,15Z)/24:1(15Z)); PE(18:3(9Z,12Z,15Z)/P-16:0); PE(18:3(9Z,12Z,15Z)/P-18:0); PE(18:3(9Z,12Z,15Z)/P-18:1(11Z)); PE(18:3(9Z,12Z,15Z)/P-18:1(9Z)); PE(18:4(6Z,9Z,12Z,15Z)/14:0); PE(18:4(6Z,9Z,12Z,15Z)/14:1(9Z)); PE(18:4(6Z,9Z,12Z,15Z)/15:0); PE(18:4(6Z,9Z,12Z,15Z)/16:0); PE(18:4(6Z,9Z,12Z,15Z)/16:1(9Z)); PE(18:4(6Z,9Z,12Z,15Z)/18:0); PE(18:4(6Z,9Z,12Z,15Z)/18:1(11Z)); PE(18:4(6Z,9Z,12Z,15Z)/18:1(9Z)); PE(18:4(6Z,9Z,12Z,15Z)/18:2(9Z,12Z)); PE(18:4(6Z,9Z,12Z,15Z)/18:3(6Z,9Z,12Z)); PE(18:4(6Z,9Z,12Z,15Z)/18:3(9Z,12Z,15Z)); PE(18:4(6Z,9Z,12Z,15Z)/18:4(6Z,9Z,12Z,15Z)); PE(18:4(6Z,9Z,12Z,15Z)/20:0); PE(18:4(6Z,9Z,12Z,15Z)/20:1(11Z)); PE(18:4(6Z,9Z,12Z,15Z)/20:2(11Z,14Z)); PE(18:4(6Z,9Z,12Z,15Z)/20:3(5Z,8Z,11Z)); PE(18:4(6Z,9Z,12Z,15Z)/20:3(8Z,11Z,14Z)); PE(18:4(6Z,9Z,12Z,15Z)/20:4(5Z,8Z,11Z,14Z)); PE(18:4(6Z,9Z,12Z,15Z)/20:4(8Z,11Z,14Z,17Z)); PE(18:4(6Z,9Z,12Z,15Z)/20:5(5Z,8Z,11Z,14Z,17Z)); PE(18:4(6Z,9Z,12Z,15Z)/22:0); PE(18:4(6Z,9Z,12Z,15Z)/22:1(13Z)); PE(18:4(6Z,9Z,12Z,15Z)/22:2(13Z,16Z)); PE(18:4(6Z,9Z,12Z,15Z)/22:4(7Z,10Z,13Z,16Z)); PE(18:4(6Z,9Z,12Z,15Z)/22:5(4Z,7Z,10Z,13Z,16Z)); PE(18:4(6Z,9Z,12Z,15Z)/22:5(7Z,10Z,13Z,16Z,19Z)); PE(18:4(6Z,9Z,12Z,15Z)/22:6(4Z,7Z,10Z,13Z,16Z,19Z)); PE(18:4(6Z,9Z,12Z,15Z)/24:0); PE(18:4(6Z,9Z,12Z,15Z)/24:1(15Z)); PE(18:4(6Z,9Z,12Z,15Z)/P-16:0); PE(18:4(6Z,9Z,12Z,15Z)/P-18:0); PE(18:4(6Z,9Z,12Z,15Z)/P-18:1(11Z)); PE(18:4(6Z,9Z,12Z,15Z)/P-18:1(9Z)); PE(20:0/14:0); PE(20:0/14:1(9Z)); PE(20:0/15:0); PE(20:0/16:0); PE(20:0/16:1(9Z)); PE(20:0/18:0); PE(20:0/18:1(11Z)); PE(20:0/18:1(9Z)); PE(20:0/18:2(9Z,12Z)); PE(20:0/18:3(6Z,9Z,12Z)); PE(20:0/18:3(9Z,12Z,15Z)); PE(20:0/18:4(6Z,9Z,12Z,15Z)); PE(20:0/20:0); PE(20:0/20:1(11Z)); PE(20:0/20:2(11Z,14Z)); PE(20:0/20:3(5Z,8Z,11Z)); PE(20:0/20:3(8Z,11Z,14Z)); PE(20:0/20:4(5Z,8Z,11Z,14Z)); PE(20:0/20:4(8Z,11Z,14Z,17Z)); PE(20:0/20:5(5Z,8Z,11Z,14Z,17Z)); PE(20:0/22:0); PE(20:0/22:1(13Z)); PE(20:0/22:2(13Z,16Z)); PE(20:0/22:4(7Z,10Z,13Z,16Z)); PE(20:0/22:5(4Z,7Z,10Z,13Z,16Z)); PE(20:0/22:5(7Z,10Z,13Z,16Z,19Z)); PE(20:0/22:6(4Z,7Z,10Z,13Z,16Z,19Z)); PE(20:0/24:0); PE(20:0/24:1(15Z)); PE(20:0/P-16:0); PE(20:0/P-18:0); PE(20:0/P-18:1(11Z)); PE(20:0/P-18:1(9Z)); PE(20:1(11Z)/14:0); PE(20:1(11Z)/14:1(9Z)); PE(20:1(11Z)/15:0); PE(20:1(11Z)/16:0); PE(20:1(11Z)/16:1(9Z)); PE(20:1(11Z)/18:0); PE(20:1(11Z)/18:1(11Z)); PE(20:1(11Z)/18:1(9Z)); PE(20:1(11Z)/18:2(9Z,12Z)); PE(20:1(11Z)/18:3(6Z,9Z,12Z)); PE(20:1(11Z)/18:3(9Z,12Z,15Z)); PE(20:1(11Z)/18:4(6Z,9Z,12Z,15Z)); PE(20:1(11Z)/20:0); PE(20:1(11Z)/20:1(11Z)); PE(20:1(11Z)/20:2(11Z,14Z)); PE(20:1(11Z)/20:3(5Z,8Z,11Z)); PE(20:1(11Z)/20:3(8Z,11Z,14Z)); PE(20:1(11Z)/20:4(5Z,8Z,11Z,14Z)); PE(20:1(11Z)/20:4(8Z,11Z,14Z,17Z)); PE(20:1(11Z)/20:5(5Z,8Z,11Z,14Z,17Z)); PE(20:1(11Z)/22:0); PE(20:1(11Z)/22:1(13Z)); PE(20:1(11Z)/22:2(13Z,16Z)); PE(20:1(11Z)/22:4(7Z,10Z,13Z,16Z)); PE(20:1(11Z)/22:5(4Z,7Z,10Z,13Z,16Z)); PE(20:1(11Z)/22:5(7Z,10Z,13Z,16Z,19Z)); PE(20:1(11Z)/22:6(4Z,7Z,10Z,13Z,16Z,19Z)); PE(20:1(11Z)/24:0); PE(20:1(11Z)/24:1(15Z)); PE(20:1(11Z)/P-16:0); PE(20:1(11Z)/P-18:0); PE(20:1(11Z)/P-18:1(11Z)); PE(20:1(11Z)/P-18:1(9Z)); PE(20:2(11Z,14Z)/14:0); PE(20:2(11Z,14Z)/14:1(9Z)); PE(20:2(11Z,14Z)/15:0); PE(20:2(11Z,14Z)/16:0); PE(20:2(11Z,14Z)/16:1(9Z)); PE(20:2(11Z,14Z)/18:0); PE(20:2(11Z,14Z)/18:1(11Z)); PE(20:2(11Z,14Z)/18:1(9Z)); PE(20:2(11Z,14Z)/18:2(9Z,12Z)); PE(20:2(11Z,14Z)/18:3(6Z,9Z,12Z)); PE(20:2(11Z,14Z)/18:3(9Z,12Z,15Z)); PE(20:2(11Z,14Z)/18:4(6Z,9Z,12Z,15Z)); PE(20:2(11Z,14Z)/20:0); PE(20:2(11Z,14Z)/20:1(11Z)); PE(20:2(11Z,14Z)/20:2(11Z,14Z)); PE(20:2(11Z,14Z)/20:3(5Z,8Z,11Z)); PE(20:2(11Z,14Z)/20:3(8Z,11Z,14Z)); PE(20:2(11Z,14Z)/20:4(5Z,8Z,11Z,14Z)); PE(20:2(11Z,14Z)/20:4(8Z,11Z,14Z,17Z)); PE(20:2(11Z,14Z)/20:5(5Z,8Z,11Z,14Z,17Z)); PE(20:2(11Z,14Z)/22:0); PE(20:2(11Z,14Z)/22:1(13Z)); PE(20:2(11Z,14Z)/22:2(13Z,16Z)); PE(20:2(11Z,14Z)/22:4(7Z,10Z,13Z,16Z)); PE(20:2(11Z,14Z)/22:5(4Z,7Z,10Z,13Z,16Z)); PE(20:2(11Z,14Z)/22:5(7Z,10Z,13Z,16Z,19Z)); PE(20:2(11Z,14Z)/22:6(4Z,7Z,10Z,13Z,16Z,19Z)); PE(20:2(11Z,14Z)/24:0); PE(20:2(11Z,14Z)/24:1(15Z)); PE(20:2(11Z,14Z)/P-16:0); PE(20:2(11Z,14Z)/P-18:0); PE(20:2(11Z,14Z)/P-18:1(11Z)); PE(20:2(11Z,14Z)/P-18:1(9Z)); PE(20:3(5Z,8Z,11Z)/14:0); PE(20:3(5Z,8Z,11Z)/14:1(9Z)); PE(20:3(5Z,8Z,11Z)/15:0); PE(20:3(5Z,8Z,11Z)/16:0); PE(20:3(5Z,8Z,11Z)/16:1(9Z)); PE(20:3(5Z,8Z,11Z)/18:0); PE(20:3(5Z,8Z,11Z)/18:1(11Z)); PE(20:3(5Z,8Z,11Z)/18:1(9Z)); PE(20:3(5Z,8Z,11Z)/18:2(9Z,12Z)); PE(20:3(5Z,8Z,11Z)/18:3(6Z,9Z,12Z)); PE(20:3(5Z,8Z,11Z)/18:3(9Z,12Z,15Z)); PE(20:3(5Z,8Z,11Z)/18:4(6Z,9Z,12Z,15Z)); PE(20:3(5Z,8Z,11Z)/20:0); PE(20:3(5Z,8Z,11Z)/20:1(11Z)); PE(20:3(5Z,8Z,11Z)/20:2(11Z,14Z)); PE(20:3(5Z,8Z,11Z)/20:3(5Z,8Z,11Z)); PE(20:3(5Z,8Z,11Z)/20:3(8Z,11Z,14Z)); PE(20:3(5Z,8Z,11Z)/20:4(5Z,8Z,11Z,14Z)); PE(20:3(5Z,8Z,11Z)/20:4(8Z,11Z,14Z,17Z)); PE(20:3(5Z,8Z,11Z)/20:5(5Z,8Z,11Z,14Z,17Z)); PE(20:3(5Z,8Z,11Z)/22:0); PE(20:3(5Z,8Z,11Z)/22:1(13Z)); PE(20:3(5Z,8Z,11Z)/22:2(13Z,16Z)); PE(20:3(5Z,8Z,11Z)/22:4(7Z,10Z,13Z,16Z)); PE(20:3(5Z,8Z,11Z)/22:5(4Z,7Z,10Z,13Z,16Z)); PE(20:3(5Z,8Z,11Z)/22:5(7Z,10Z,13Z,16Z,19Z)); PE(20:3(5Z,8Z,11Z)/22:6(4Z,7Z,10Z,13Z,16Z,19Z)); PE(20:3(5Z,8Z,11Z)/24:0); PE(20:3(5Z,8Z,11Z)/24:1(15Z)); PE(20:3(5Z,8Z,11Z)/P-16:0); PE(20:3(5Z,8Z,11Z)/P-18:0); PE(20:3(5Z,8Z,11Z)/P-18:1(11Z)); PE(20:3(5Z,8Z,11Z)/P-18:1(9Z)); PE(20:3(8Z,11Z,14Z)/14:0); PE(20:3(8Z,11Z,14Z)/14:1(9Z)); PE(20:3(8Z,11Z,14Z)/15:0); PE(20:3(8Z,11Z,14Z)/16:0); PE(20:3(8Z,11Z,14Z)/16:1(9Z)); PE(20:3(8Z,11Z,14Z)/18:0); PE(20:3(8Z,11Z,14Z)/18:1(11Z)); PE(20:3(8Z,11Z,14Z)/18:1(9Z)); PE(20:3(8Z,11Z,14Z)/18:2(9Z,12Z)); PE(20:3(8Z,11Z,14Z)/18:3(6Z,9Z,12Z)); PE(20:3(8Z,11Z,14Z)/18:3(9Z,12Z,15Z)); PE(20:3(8Z,11Z,14Z)/18:4(6Z,9Z,12Z,15Z)); PE(20:3(8Z,11Z,14Z)/20:0); PE(20:3(8Z,11Z,14Z)/20:1(11Z)); PE(20:3(8Z,11Z,14Z)/20:2(11Z,14Z)); PE(20:3(8Z,11Z,14Z)/20:3(5Z,8Z,11Z)); PE(20:3(8Z,11Z,14Z)/20:3(8Z,11Z,14Z)); PE(20:3(8Z,11Z,14Z)/20:4(5Z,8Z,11Z,14Z)); PE(20:3(8Z,11Z,14Z)/20:4(8Z,11Z,14Z,17Z)); PE(20:3(8Z,11Z,14Z)/20:5(5Z,8Z,11Z,14Z,17Z)); PE(20:3(8Z,11Z,14Z)/22:0); PE(20:3(8Z,11Z,14Z)/22:1(13Z)); PE(20:3(8Z,11Z,14Z)/22:2(13Z,16Z)); PE(20:3(8Z,11Z,14Z)/22:4(7Z,10Z,13Z,16Z)); PE(20:3(8Z,11Z,14Z)/22:5(4Z,7Z,10Z,13Z,16Z)); PE(20:3(8Z,11Z,14Z)/22:5(7Z,10Z,13Z,16Z,19Z)); PE(20:3(8Z,11Z,14Z)/22:6(4Z,7Z,10Z,13Z,16Z,19Z)); PE(20:3(8Z,11Z,14Z)/24:0); PE(20:3(8Z,11Z,14Z)/24:1(15Z)); PE(20:3(8Z,11Z,14Z)/P-16:0); PE(20:3(8Z,11Z,14Z)/P-18:0); PE(20:3(8Z,11Z,14Z)/P-18:1(11Z)); PE(20:3(8Z,11Z,14Z)/P-18:1(9Z)); PE(20:4(5Z,8Z,11Z,14Z)/14:0); PE(20:4(5Z,8Z,11Z,14Z)/14:1(9Z)); PE(20:4(5Z,8Z,11Z,14Z)/15:0); PE(20:4(5Z,8Z,11Z,14Z)/16:0)

Protein: Phospholipase D2 (gene PLD2, UniProt O14939, HMDBP00080, locus 17p13.1); also called Choline phosphatase 2, PLD 2, PLD1C, Phosphatidylcholine-hydrolyzing phospholipase D2, hPLD2 (part 2 of 22)